Pathway: Aminoacyl-tRNA biosynthesis - Listeria monocytogenes 08-5578 (serotype 1/2a)
KEGG pathway lmn00970
Organism: Listeria monocytogenes 08-5578 (serotype 1/2a) (Prokaryotes > Bacteria > Bacilli > Listeria)
Genes are placed on KEGG's reference pathway by orthology. The organism may not use every step.
Class: Genetic Information Processing > Translation

[Reactions]
- L-Tyrosine => L-Tyrosyl-tRNA(Tyr). ATP + L-Tyrosine + tRNA(Tyr) <=> AMP + Diphosphate + L-Tyrosyl-tRNA(Tyr) (R02918, EC 6.1.1.1). Catalysed by tyrosyl-tRNA synthetase: tyrS (LM5578_1745).
- L-Alanine => L-Alanyl-tRNA. ATP + L-Alanine + tRNA(Ala) <=> AMP + Diphosphate + L-Alanyl-tRNA (R03038, EC 6.1.1.7). Catalysed by alanyl-tRNA synthetase: alaS (LM5578_1649).
- L-Arginine => L-Arginyl-tRNA(Arg). ATP + L-Arginine + tRNA(Arg) <=> AMP + Diphosphate + L-Arginyl-tRNA(Arg) (R03646, EC 6.1.1.19). Catalysed by arginyl-tRNA synthetase: argS (LM5578_2756).
- L-Asparagine => L-Asparaginyl-tRNA(Asn). ATP + L-Asparagine + tRNA(Asn) <=> AMP + Diphosphate + L-Asparaginyl-tRNA(Asn) (R03648, EC 6.1.1.22). Catalysed by asparaginyl-tRNA synthetase: asnC (LM5578_2097).
- L-Asparaginyl-tRNA(Asn) => L-Aspartyl-tRNA(Asn). L-Asparaginyl-tRNA(Asn) + L-Glutamate + Orthophosphate + ADP <=> L-Aspartyl-tRNA(Asn) + L-Glutamine + ATP + H2O (R04212, EC 6.3.5.6). Catalysed by aspartyl-tRNA(Asn)/glutamyl-tRNA(Gln) amidotransferase subunit A: gatA (LM5578_1955); aspartyl-tRNA(Asn)/glutamyl-tRNA(Gln) amidotransferase subunit B: gatB (LM5578_1954); aspartyl-tRNA(Asn)/glutamyl-tRNA(Gln) amidotransferase subunit C: gatC (LM5578_1956).
- L-Cysteine => L-Cysteinyl-tRNA(Cys). ATP + L-Cysteine + tRNA(Cys) <=> AMP + Diphosphate + L-Cysteinyl-tRNA(Cys) (R03650, EC 6.1.1.16). Catalysed by cysteinyl-tRNA synthetase: cysS (LM5578_0281).
- L-Glutamate => L-Glutamyl-tRNA(Gln). ATP + L-Glutamate + tRNA(Gln) <=> AMP + Diphosphate + L-Glutamyl-tRNA(Gln) (R03651, EC 6.1.1.24). Catalysed by nondiscriminating glutamyl-tRNA synthetase: gltX (LM5578_0279).
- Glutaminyl-tRNA => L-Glutamyl-tRNA(Gln). Glutaminyl-tRNA + L-Glutamate + Orthophosphate + ADP <=> L-Glutamyl-tRNA(Gln) + L-Glutamine + ATP + H2O (R03905, EC 6.3.5.7). Catalysed by aspartyl-tRNA(Asn)/glutamyl-tRNA(Gln) amidotransferase subunit A: gatA; aspartyl-tRNA(Asn)/glutamyl-tRNA(Gln) amidotransferase subunit B: gatB; aspartyl-tRNA(Asn)/glutamyl-tRNA(Gln) amidotransferase subunit C: gatC.
- Glycine => Glycyl-tRNA(Gly). ATP + Glycine + tRNA(Gly) <=> AMP + Diphosphate + Glycyl-tRNA(Gly) (R03654, EC 6.1.1.14). Catalysed by glycyl-tRNA synthetase alpha chain: glyQ (LM5578_1601); glycyl-tRNA synthetase beta chain: glyS (LM5578_1600).
- L-Histidine => L-Histidyl-tRNA(His). ATP + L-Histidine + tRNA(His) <=> AMP + Diphosphate + L-Histidyl-tRNA(His) (R03655, EC 6.1.1.21). Catalysed by histidyl-tRNA synthetase: hisS (LM5578_1665).
- L-Isoleucine => L-Isoleucyl-tRNA(Ile). ATP + L-Isoleucine + tRNA(Ile) <=> AMP + Diphosphate + L-Isoleucyl-tRNA(Ile) (R03656, EC 6.1.1.5). Catalysed by isoleucyl-tRNA synthetase: ileS (LM5578_2221).
- L-Leucine => L-Leucyl-tRNA. ATP + L-Leucine + tRNA(Leu) <=> AMP + Diphosphate + L-Leucyl-tRNA (R03657, EC 6.1.1.4). Catalysed by leucyl-tRNA synthetase: leuS (LM5578_1807).
- L-Lysine => L-Lysyl-tRNA. ATP + L-Lysine + tRNA(Lys) <=> AMP + Diphosphate + L-Lysyl-tRNA (R03658, EC 6.1.1.6). Catalysed by lysyl-tRNA synthetase, class II: lysS (LM5578_2789).
- L-Methionine => L-Methionyl-tRNA. ATP + L-Methionine + tRNA(Met) <=> AMP + Diphosphate + L-Methionyl-tRNA (R03659, EC 6.1.1.10). Catalysed by methionyl-tRNA synthetase: metS (LM5578_2841).
- L-Methionyl-tRNA + 10-Formyltetrahydrofolate <=> Tetrahydrofolate + N-Formylmethionyl-tRNA (R03940, EC 2.1.2.9). Catalysed by methionyl-tRNA formyltransferase: fmt (LM5578_2025).
- L-Phenylalanine => L-Phenylalanyl-tRNA(Phe). ATP + L-Phenylalanine + tRNA(Phe) <=> AMP + Diphosphate + L-Phenylalanyl-tRNA(Phe) (R03660, EC 6.1.1.20). Catalysed by phenylalanyl-tRNA synthetase alpha chain: pheS (LM5578_1294); phenylalanyl-tRNA synthetase beta chain: pheT (LM5578_1295).
- L-Proline => L-Prolyl-tRNA(Pro). ATP + L-Proline + tRNA(Pro) <=> AMP + Diphosphate + L-Prolyl-tRNA(Pro) (R03661, EC 6.1.1.15). Catalysed by prolyl-tRNA synthetase: proS (LM5578_1458).
- L-Serine => L-Seryl-tRNA(Ser). ATP + L-Serine + tRNA(Ser) <=> AMP + Diphosphate + L-Seryl-tRNA(Ser) (R03662, EC 6.1.1.11). Catalysed by seryl-tRNA synthetase: serS (LM5578_0112).
- L-Threonine => L-Threonyl-tRNA(Thr). ATP + L-Threonine + tRNA(Thr) <=> AMP + Diphosphate + L-Threonyl-tRNA(Thr) (R03663, EC 6.1.1.3). Catalysed by threonyl-tRNA synthetase: thrS (LM5578_1705).
- L-Tryptophan => L-Tryptophanyl-tRNA(Trp). ATP + L-Tryptophan + tRNA(Trp) <=> AMP + Diphosphate + L-Tryptophanyl-tRNA(Trp) (R03664, EC 6.1.1.2). Catalysed by tryptophanyl-tRNA synthetase: trpS (LM5578_2401).
- L-Valine => L-Valyl-tRNA(Val). ATP + L-Valine + tRNA(Val) <=> AMP + Diphosphate + L-Valyl-tRNA(Val) (R03665, EC 6.1.1.9). Catalysed by valyl-tRNA synthetase: valS (LM5578_1698).
- L-Aspartate => L-Aspartyl-tRNA(Asp). tRNA(Asp) + L-Aspartate + ATP <=> L-Aspartyl-tRNA(Asp) + Diphosphate + AMP (R05577, EC 6.1.1.12). Catalysed by aspartyl-tRNA synthetase: aspS (LM5578_1664).
- L-Glutamate => L-Glutamyl-tRNA(Glu). tRNA(Glu) + L-Glutamate + ATP <=> L-Glutamyl-tRNA(Glu) + Diphosphate + AMP (R05578, EC 6.1.1.24). Catalysed by nondiscriminating glutamyl-tRNA synthetase: gltX.
- L-Serine => L-Seryl-tRNA(Sec). ATP + L-Serine + tRNA(Sec) <=> AMP + Diphosphate + L-Seryl-tRNA(Sec) (R08218, EC 6.1.1.11). Catalysed by seryl-tRNA synthetase: serS.

[Other genes on the map]
- LM5578_tRNA03: tRNA-Ala [K14218]
- LM5578_tRNA23: tRNA-Ala [K14218]
- LM5578_tRNA53: tRNA-Ala [K14218]
- LM5578_tRNA10: tRNA-Arg [K14219]
- LM5578_tRNA25: tRNA-Arg [K14219]
- LM5578_tRNA32: tRNA-Arg [K14219]
- LM5578_tRNA55: tRNA-Arg [K14219]
- LM5578_tRNA05: tRNA-Asn [K14220]
- LM5578_tRNA13: tRNA-Asn [K14220]
- LM5578_tRNA52: tRNA-Asn [K14220]
- LM5578_tRNA57: tRNA-Asn [K14220]
- LM5578_tRNA08: tRNA-Asp [K14221]
- LM5578_tRNA18: tRNA-Asp [K14221]
- LM5578_tRNA47: tRNA-Asp [K14221]
- LM5578_tRNA40: tRNA-Cys [K14222]
- LM5578_tRNA37: tRNA-Gln [K14223]
- LM5578_tRNA42: tRNA-Gln [K14223]
- LM5578_tRNA07: tRNA-Glu [K14224]
- LM5578_tRNA11: tRNA-Glu [K14224]
- LM5578_tRNA34: tRNA-Glu [K14224]
- LM5578_tRNA50: tRNA-Glu [K14224]
- LM5578_tRNA09: tRNA-Gly [K14225]
- LM5578_tRNA15: tRNA-Gly [K14225]
- LM5578_tRNA27: tRNA-Gly [K14225]
- LM5578_tRNA41: tRNA-Gly [K14225]
- LM5578_tRNA16: tRNA-His [K14226]
- LM5578_tRNA43: tRNA-His [K14226]
- LM5578_tRNA02: tRNA-Ile [K14227]
- LM5578_tRNA14: tRNA-Ile [K14227]
- LM5578_tRNA54: tRNA-Ile [K14227]
- LM5578_tRNA26: tRNA-Leu [K14228]
- LM5578_tRNA28: tRNA-Leu [K14228]
- LM5578_tRNA33: tRNA-Leu [K14228]
- LM5578_tRNA39: tRNA-Leu [K14228]
- LM5578_tRNA29: tRNA-Lys [K14229]
- LM5578_tRNA38: tRNA-Lys [K14229]
- LM5578_tRNA58: tRNA-Lys [K14229]
- LM5578_tRNA19: tRNA-Met [K14230]
- LM5578_tRNA21: tRNA-Met [K14230]
- LM5578_tRNA22: tRNA-Met [K14230]
- LM5578_tRNA48: tRNA-Met [K14230]
- LM5578_tRNA17: tRNA-Phe [K14231]
- LM5578_tRNA46: tRNA-Phe [K14231]
- LM5578_tRNA24: tRNA-Pro [K14232]
- LM5578_tRNA04: tRNA-Ser [K14233]
- LM5578_tRNA06: tRNA-Ser [K14233]
- LM5578_tRNA12: tRNA-Ser [K14233]
- LM5578_tRNA20: tRNA-Ser [K14233]
- LM5578_tRNA51: tRNA-Ser [K14233]
- LM5578_tRNA30: tRNA-Thr [K14234]
- LM5578_tRNA35: tRNA-Thr [K14234]
- LM5578_tRNA56: tRNA-Thr [K14234]
- LM5578_tRNA44: tRNA-Trp [K14235]
- LM5578_tRNA36: tRNA-Tyr [K14236]
- LM5578_tRNA45: tRNA-Tyr [K14236]
- LM5578_tRNA01: tRNA-Val [K14237]
- LM5578_tRNA31: tRNA-Val [K14237]
- LM5578_tRNA49: tRNA-Val [K14237]
